De Novo Triacylglycerol Biosynthesis TG(20:1(11Z)/22:2(13Z,16Z)/20:4(8Z,11Z,14Z,17Z)) (PW138000)

Organism: Mus musculus
Category: Metabolic
Propagated by homology from PW023737

Summary
A triglyceride (TG, triacylglycerol, TAG, or triacylglyceride) is an ester derived from glycerol and three fatty acids. Triglycerides are the main constituents of body fat in humans and other animals, as well as vegetable fat. They are also present in the blood to enable the bidirectional transference of adipose fat and blood glucose from the liver, and are a major component of human skin oils. (Wikipedia) De novo biosynthesis of triglycerides is also known as the phosphatidic acid pathway, and it is mainly associated with the liver and adipose tissue. All membrane-localized enzymes are coloured dark green in the image. First, dihydroxyacetone phosphate (or glycerone phosphate) from glycolysis is used by the cytosolic enzyme glycerol-3-phosphate dehydrogenase [NAD(+)] to synthesize sn-glycerol 3-phosphate. Second, the mitochondrial outer membrane enzyme glycerol-3-phosphate acyltransferase esterifies an acyl-group to the sn-1 position of sn-glycerol 3-phosphate to form 1-acyl-sn-glycerol 3-phosphate (lysophosphatidic acid or LPA). The next three steps are localized to the endoplasmic reticulum membrane. The enzyme 1-acyl-sn-glycerol-3-phosphate acyltransferase converts LPA into phosphatidic acid (1,2-diacyl-sn-glycerol 3-phosphate) by esterifying an acyl-group to the sn-2 position of the glycerol backbone. Next, magnesium-dependent phosphatidate phosphatase catalyzes the conversion of phosphatidic acid into diacylglycerol. Last, the enzyme diacylglycerol O-acyltransferase synthesizes triacylglycerol from diacylglycerol and a fatty acyl-CoA.

Reactions among these elements
1. Dihydroxyacetone phosphate + NADH => Glycerol 3-phosphate + NAD; catalyst: Glycerol-3-phosphate dehydrogenase [NAD(+)], cytoplasmic (Gpd1)
2. Gondoyl-CoA + Glycerol 3-phosphate => Coenzyme A + LysoPA(20:1(11Z)/0:0); catalyst: Glycerol-3-phosphate acyltransferase (Gpam)
3. LysoPA(20:1(11Z)/0:0) + Docosadienoyl-CoA => Coenzyme A + PA(20:1(11Z)/22:2(13Z,16Z)); catalyst: 1-Acyl-sn-glycerol-3-phosphate acyltransferase (Agpat2)
4. PA(20:1(11Z)/22:2(13Z,16Z)) + Water => DG(20:1(11Z)/22:2(13Z,16Z)/0:0) + Phosphate; catalyst: Phosphatidate phosphatase (Lpin1)
5. DG(20:1(11Z)/22:2(13Z,16Z)/0:0) + Eicosatetraenoyl-CoA => TG(20:1(11Z)/22:2(13Z,16Z)/20:4(8Z,11Z,14Z,17Z)) + Coenzyme A; catalyst: Diacylglycerol O-acyltransferase

Proteins
Glycerol-3-phosphate dehydrogenase [NAD(+)], cytoplasmic (Gpd1, P13707); Glycerol-3-phosphate dehydrogenase [NAD(+)], cytoplasmic (Gpd1, Q5DTS5); Glycerol-3-phosphate acyltransferase; 1-acyl-sn-glycerol-3-phosphate acyltransferase

Genes in the diagram
Gpam, Agpat1, Lpin1, Dgat1

Metabolites
Coenzyme A; DG(20:1(11Z)/22:2(13Z,16Z)/0:0); Dihydroxyacetone phosphate; Docosadienoyl-CoA; Eicosatetraenoyl-CoA; Glycerol 3-phosphate; Gondoyl-CoA; Hydrogen Ion; LysoPA(20:1(11Z)/0:0); NAD; NADH; PA(20:1(11Z)/22:2(13Z,16Z)); Phosphate; TG(20:1(11Z)/22:2(13Z,16Z)/20:4(8Z,11Z,14Z,17Z)); Water